Path2Models BMID000000142436: Tyrosine metabolism
Organism: Liberibacter crescens (strain BT-1)
4 reactions and 3 genes.
The model assigns no subsystems; reactions are grouped by the KEGG pathway of their KEGG reaction, so a group may be only a fragment of its pathway. Arrows are two-way because the pipeline did not curate directions.

- 2-oxoglutarate + L-tyrosine zwitterion <=> 3-(4-hydroxyphenyl)pyruvate + L-glutamate in the intracellular. L-tyrosine:2-oxoglutarate aminotransferase (EC 2.6.1.1, 2.6.1.5, 2.6.1.57, 2.6.1.9), encoded by B488_11550 or B488_11250.
- H(+) + H2O + dioxygen + L-tyrosine zwitterion <=> H(+) + NH4(+) + 3-(4-hydroxyphenyl)pyruvate + hydrogen peroxide in the intracellular. L-Tyrosine:oxygen oxidoreductase (deaminating) (EC 1.4.3.2), encoded by B488_11250 or B488_11550.
- pyruvate + L-tyrosine zwitterion <=> 3-(4-hydroxyphenyl)pyruvate + L-alanine zwitterion in the intracellular. L-tyrosine:pyruvate aminotransferase (EC 2.6.1.58), encoded by B488_11250 or B488_11550.
- H2O + 3-fumarylpyruvate <=> H(+) + pyruvate + fumarate(2-) in the intracellular. 3-fumarylpyruvate fumarylhydrolase (EC 3.7.1.-, 3.7.1.20, 3.7.1.5), encoded by B488_12770.